S1SBMLmodel (stellaprins/Human1_RPE-PR): Mitochondrial transporters - characterised
Organism: Homo sapiens
30 reactions and 16 genes.

1. SUCCt2m Dicarboxylate carrier (DIC) - antiport succinate for phosphate (SUCCt2m)
   Orthophosphate [mitochondrion] + Succinate [cytosol] ⇌ Orthophosphate [cytosol] + Succinate [mitochondrion]
   Genes: SLC25A10

2. r0830 Dicarboxylate carrier (DIC) - antiport succinate for sulfite (r0830)
   Sulfite [mitochondrion] + Succinate [cytosol] ⇌ Sulfite [cytosol] + Succinate [mitochondrion]
   Genes: SLC25A10

3. MALSO3tm Dicarboxylate carrier (DIC) - antiport malate for sulfite (MALSO3tm)
   Sulfite [mitochondrion] + (S)-Malate [cytosol] ⇌ Sulfite [cytosol] + (S)-Malate [mitochondrion]
   Genes: SLC25A10

4. MALtm Dicarboxylate carrier (DIC) - antiport malate for phosphate (MALtm)
   Orthophosphate [mitochondrion] + (S)-Malate [cytosol] ⇌ Orthophosphate [cytosol] + (S)-Malate [mitochondrion]
   Genes: SLC25A10

5. MALTSULtm Dicarboxylate carrier (DIC) - antiport malate for thiosulfate (MALTSULtm)
   (S)-Malate [cytosol] + Thiosulfate [mitochondrion] ⇌ (S)-Malate [mitochondrion] + Thiosulfate [cytosol]
   Genes: SLC25A10

6. MALSO4tm Dicarboxylate carrier (DIC) - antiport malate for sulfate (MALSO4tm)
   (S)-Malate [cytosol] + Sulfate [mitochondrion] ⇌ (S)-Malate [mitochondrion] + Sulfate [cytosol]
   Genes: SLC25A10

7. SUCCt3m MitoCore Dicarboxylate carrier (DIC) - antiport succinate for malate (SUCCt3m_MitoCore)
   Succinate [cytosol] + (S)-Malate [mitochondrion] ⇌ Succinate [mitochondrion] + (S)-Malate [cytosol]
   Genes: SLC25A10

8. CITtamB Citrate Carrier (CIC) - Citrate for Malate (CITtamB)
   Citrate [mitochondrion] + (S)-Malate [cytosol] + H [cytosol] + Proton Motive Force [cytosol] → Citrate [cytosol] + (S)-Malate [mitochondrion] + H [mitochondrion] + Proton Motive Force [mitochondrion]
   Genes: SLC25A1

9. PIt2mB MitoCore Phosphate carrier (PIC) - Symport phosphate and H+ together (PIt2mB_MitoCore)
   H [cytosol] + 0.18 Proton Motive Force [cytosol] + Orthophosphate [cytosol] ⇌ H [mitochondrion] + 0.18 Proton Motive Force [mitochondrion] + Orthophosphate [mitochondrion]
   Genes: SLC25A3

10. ATPtmB MitoCore ADP/ATP carrier - antiport ATP for ADP (ATPtmB_MitoCore)
   ATP [mitochondrion] + ADP [cytosol] + 0.82 Proton Motive Force [cytosol] ⇌ ATP [cytosol] + ADP [mitochondrion] + 0.82 Proton Motive Force [mitochondrion]
   Genes: SLC25A4 or SLC25A5 or ENSG00000169100

11. COAtmB MitoCore CoA carrier (CoAPC) - antiport CoA for AMP (COAtmB_MitoCore)
   CoA [cytosol] + AMP [mitochondrion] + 1.64 Proton Motive Force [mitochondrion] → CoA [mitochondrion] + AMP [cytosol] + 1.64 Proton Motive Force [cytosol]
   Genes: SLC25A42 Closed in the default model.

12. r0913 Citrate Carrier (CIC) - Isocitrate for Malate (r0913)
   Isocitrate [mitochondrion] + (S)-Malate [cytosol] + H [cytosol] + Proton Motive Force [cytosol] → Isocitrate [cytosol] + (S)-Malate [mitochondrion] + H [mitochondrion] + Proton Motive Force [mitochondrion]
   Genes: SLC25A1

13. COAtmC MitoCore CoA carrier (CoAPC) - antiport CoA for ADP (COAtmC_MitoCore)
   CoA [cytosol] + ADP [mitochondrion] + 0.82 Proton Motive Force [mitochondrion] → CoA [mitochondrion] + ADP [cytosol] + 0.82 Proton Motive Force [cytosol]
   Genes: SLC25A42 Closed in the default model.

14. CITtbm Citrate Carrier (CIC) - Citrate for PEP (CITtbm)
   Phosphoenolpyruvate [mitochondrion] + Citrate [cytosol] + H [cytosol] + Proton Motive Force [cytosol] → Phosphoenolpyruvate [cytosol] + Citrate [mitochondrion] + H [mitochondrion] + Proton Motive Force [mitochondrion]
   Genes: SLC25A1

15. ORNt4mB MitoCore Ornithine carrier (ORC1) - antiport ornithine for citrulline (ORNt4mB_MitoCore)
   L-Ornithine [cytosol] + L-Citrulline [mitochondrion] + 0.82 Proton Motive Force [cytosol] ⇌ L-Ornithine [mitochondrion] + L-Citrulline [cytosol] + 0.82 Proton Motive Force [mitochondrion]
   Genes: SLC25A15

16. r2398B MitoCore Ornithine carrier (ORC1) - antiport lysine for citrulline (r2398B_MitoCore)
   L-Lysine [cytosol] + L-Citrulline [mitochondrion] + 0.82 Proton Motive Force [cytosol] ⇌ L-Lysine [mitochondrion] + L-Citrulline [cytosol] + 0.82 Proton Motive Force [mitochondrion]
   Genes: SLC25A15

17. r2402B MitoCore Ornithine carrier (ORC1) - arginine for citrulline (r2402B_MitoCore)
   L-Arginine [cytosol] + L-Citrulline [mitochondrion] + 0.82 Proton Motive Force [cytosol] ⇌ L-Arginine [mitochondrion] + L-Citrulline [cytosol] + 0.82 Proton Motive Force [mitochondrion]
   Genes: SLC25A15

18. LYStmB MitoCore Basic amino acid carrier (hBAC) - lysine (LYStmB_MitoCore)
   L-Lysine [cytosol] + 0.82 Proton Motive Force [cytosol] ⇌ L-Lysine [mitochondrion] + 0.82 Proton Motive Force [mitochondrion]
   Genes: SLC25A29

19. ORNt3mB MitoCore Basic amino acid carrier (hBAC) - ornithine (ORNt3mB_MitoCore)
   L-Ornithine [mitochondrion] + 0.82 Proton Motive Force [mitochondrion] ⇌ L-Ornithine [cytosol] + 0.82 Proton Motive Force [cytosol]
   Genes: SLC25A29

20. r0917 Citrate Carrier (CIC) - Citrate for Isocitrate (r0917)
   Citrate [cytosol] + Isocitrate [mitochondrion] + H [cytosol] + Proton Motive Force [cytosol] → Citrate [mitochondrion] + Isocitrate [cytosol] + H [mitochondrion] + Proton Motive Force [mitochondrion]
   Genes: SLC25A1

21. ARGtmB MitoCore Basic amino acid carrier (hBAC) - arginine (ARGtmB_MitoCore)
   L-Arginine [cytosol] + 0.82 Proton Motive Force [cytosol] ⇌ L-Arginine [mitochondrion] + 0.82 Proton Motive Force [mitochondrion]
   Genes: SLC25A29

22. ACACt2mB MitoCore Pyruvate Carrier - Acetoacetate transport via proton symport (ACACt2mB_MitoCore)
   H [cytosol] + Acetoacetate [cytosol] + 0.18 Proton Motive Force [mitochondrion] ⇌ H [mitochondrion] + Acetoacetate [mitochondrion] + 0.18 Proton Motive Force [cytosol]
   Genes: MPC1 and MPC2

23. r0917b MitoCore Citrate Carrier (CIC) - Citrate for Isocitrate (r0917b_MitoCore)
   Citrate [mitochondrion] + Isocitrate [cytosol] + H [cytosol] + Proton Motive Force [cytosol] → Citrate [cytosol] + Isocitrate [mitochondrion] + H [mitochondrion] + Proton Motive Force [mitochondrion]
   Genes: SLC25A1

24. FE2tm MitoFerrin carrier (FE2tm)
   1.64 Proton Motive Force [cytosol] + Fe2 [cytosol] ⇌ 1.64 Proton Motive Force [mitochondrion] + Fe2 [mitochondrion]
   Genes: SLC25A37 or SLC25A28

25. HtmB MitoCore UCP uncoupling protein - Proton Cyto to Proton Mito (HtmB_MitoCore)
   H [cytosol] + Proton Motive Force [cytosol] → H [mitochondrion] + Proton Motive Force [mitochondrion]
   Genes: UCP2 or UCP3

26. GLUt2mB MitoCore Glutamate Carrier (GC2) - Symport L-glutamate with proton together (GLUt2mB_MitoCore)
   H [cytosol] + 0.18 Proton Motive Force [cytosol] + L-Glutamate [cytosol] → H [mitochondrion] + 0.18 Proton Motive Force [mitochondrion] + L-Glutamate [mitochondrion]
   Genes: SLC25A18

27. PYRt2m Pyruvate Carrier - pyruvate transport via proton symport (PYRt2m)
   H [cytosol] + 0.18 Proton Motive Force [cytosol] + Pyruvate [cytosol] → H [mitochondrion] + Pyruvate [mitochondrion] + 0.18 Proton Motive Force [mitochondrion]
   Genes: MPC1 and MPC2

28. r0830B MitoCore Dicarboxylate carrier (DIC) - antiport succinate for thiosulfate (r0830B_MitoCore)
   Succinate [cytosol] + Thiosulfate [mitochondrion] ⇌ Succinate [mitochondrion] + Thiosulfate [cytosol]
   Genes: SLC25A10

29. r0829 Dicarboxylate carrier (DIC) - antiport succinate for sulfate (r0829)
   Sulfate [mitochondrion] + Succinate [cytosol] ⇌ Sulfate [cytosol] + Succinate [mitochondrion]
   Genes: SLC25A10

30. r1427 Basic amino acid carrier (hBAC) - L-histidine (r1427)
   L-Histidine [cytosol] ⇌ L-Histidine [mitochondrion]
   Genes: SLC25A29